Cardiolipin Biosynthesis CL(16:1(9Z)/22:5(4Z,7Z,10Z,13Z,16Z)/20:4(5Z,8Z,11Z,14Z)/16:1(9Z)) (SMP0069273, PW070286)

Organism: Mus musculus
Category: Metabolite Pathway / Metabolic
Propagated by homology from SMP0027824

Description:
Cardiolipin (CL) is an important component of the inner mitochondrial membrane where it constitutes about 20% of the total lipid composition. It is essential for the optimal function of numerous enzymes that are involved in mitochondrial energy metabolism (Wikipedia). Cardiolipin biosynthesis occurs mainly in the mitochondria, but there also exists an alternative synthesis route for CDP-diacylglycerol that takes place in the endoplasmic reticulum. This second route may supplement this pathway. All membrane-localized enzymes are coloured dark green in the image. First, dihydroxyacetone phosphate (or glycerone phosphate) from glycolysis is used by the cytosolic enzyme glycerol-3-phosphate dehydrogenase [NAD(+)] to synthesize sn-glycerol 3-phosphate. Second, the mitochondrial outer membrane enzyme glycerol-3-phosphate acyltransferase esterifies an acyl-group to the sn-1 position of sn-glycerol 3-phosphate to form 1-acyl-sn-glycerol 3-phosphate (lysophosphatidic acid or LPA). Third, the enzyme 1-acyl-sn-glycerol-3-phosphate acyltransferase converts LPA into phosphatidic acid (PA or 1,2-diacyl-sn-glycerol 3-phosphate) by esterifying an acyl-group to the sn-2 position of the glycerol backbone. PA is then transferred to the inner mitochondrial membrane to continue cardiolipin synthesis. Fourth, magnesium-dependent phosphatidate cytidylyltransferase catalyzes the conversion of PA into CDP-diacylglycerol. Fifth, CDP-diacylglycerol--glycerol-3-phosphate 3-phosphatidyltransferase synthesizes phosphatidylglycerophosphate (PGP). Sixth, phosphatidylglycerophosphatase and protein-tyrosine phosphatase dephosphorylates PGP to form phosphatidylglycerol (PG). Last, cardiolipin synthase catalyzes the synthesis of cardiolipin by transferring a phosphatidyl group from a second CDP-diacylglycerol to PG. It requires a divalent metal cation cofactor.

Proteins:
Glycerol-3-phosphate acyltransferase 1, mitochondrial (Gpam, Q61586); Phosphatidylglycerophosphatase and protein-tyrosine phosphatase 1 (Ptpmt1, Q66GT5); CDP-diacylglycerol--glycerol-3-phosphate 3-phosphatidyltransferase, mitochondrial (Pgs1, Q8BHF7); Phosphatidate cytidylyltransferase 2 (Cds2, Q99L43); 1-acyl-sn-glycerol-3-phosphate acyltransferase epsilon (Agpat5, Q9D1E8); Cardiolipin synthase (CMP-forming) (Crls1, Q80ZM8); Glycerol-3-phosphate dehydrogenase [NAD(+)], cytoplasmic (Gpd1, P13707)

Metabolites:
CDP-DG(16:1(9Z)/22:5(4Z,7Z,10Z,13Z,16Z)); CDP-DG(20:4(5Z,8Z,11Z,14Z)/16:1(9Z)); CL(16:1(9Z)/22:5(4Z,7Z,10Z,13Z,16Z)/20:4(5Z,8Z,11Z,14Z)/16:1(9Z)); Coenzyme A; Cytidine monophosphate; Cytidine triphosphate; Dihydroxyacetone phosphate; Glycerol 3-phosphate; Hydrogen Ion; LPA(16:1(9Z)/0:0); NAD; NADH; Osbondoyl-CoA; PA(16:1(9Z)/22:5(4Z,7Z,10Z,13Z,16Z)); PG(16:1(9Z)/22:5(4Z,7Z,10Z,13Z,16Z)); PGP(16:1(9Z)/22:5(4Z,7Z,10Z,13Z,16Z)); Palmitoleyl-CoA; Phosphate; Pyrophosphate; Water

Reactions and transport:
1. NADH + Dihydroxyacetone phosphate + Hydrogen Ion => NAD + Glycerol 3-phosphate; catalyst: Glycerol-3-phosphate dehydrogenase [NAD(+)], cytoplasmic (Gpd1)
2. Palmitoleyl-CoA + Glycerol 3-phosphate => Coenzyme A + LPA(16:1(9Z)/0:0); catalyst: Glycerol-3-phosphate acyltransferase 1, mitochondrial (Gpam)
3. Osbondoyl-CoA + LPA(16:1(9Z)/0:0) => PA(16:1(9Z)/22:5(4Z,7Z,10Z,13Z,16Z)) + Coenzyme A; catalyst: 1-acyl-sn-glycerol-3-phosphate acyltransferase epsilon (Agpat5)
4. Transport: PA(16:1(9Z)/22:5(4Z,7Z,10Z,13Z,16Z)) [Mitochondrial Outer Membrane] => PA(16:1(9Z)/22:5(4Z,7Z,10Z,13Z,16Z)) [Mitochondrial Inner Membrane]
5. PA(16:1(9Z)/22:5(4Z,7Z,10Z,13Z,16Z)) + Cytidine triphosphate => Pyrophosphate + CDP-DG(16:1(9Z)/22:5(4Z,7Z,10Z,13Z,16Z)); catalyst: Phosphatidate cytidylyltransferase 2 (Cds2); EC 2.7.7.41
6. Glycerol 3-phosphate + CDP-DG(16:1(9Z)/22:5(4Z,7Z,10Z,13Z,16Z)) => Cytidine monophosphate + PGP(16:1(9Z)/22:5(4Z,7Z,10Z,13Z,16Z)); catalyst: CDP-diacylglycerol--glycerol-3-phosphate 3-phosphatidyltransferase, mitochondrial (Pgs1); EC 2.7.8.5
7. PGP(16:1(9Z)/22:5(4Z,7Z,10Z,13Z,16Z)) + Water => PG(16:1(9Z)/22:5(4Z,7Z,10Z,13Z,16Z)) + Phosphate; catalyst: Phosphatidylglycerophosphatase and protein-tyrosine phosphatase 1 (Ptpmt1)
8. PG(16:1(9Z)/22:5(4Z,7Z,10Z,13Z,16Z)) + CDP-DG(20:4(5Z,8Z,11Z,14Z)/16:1(9Z)) => Cytidine monophosphate + CL(16:1(9Z)/22:5(4Z,7Z,10Z,13Z,16Z)/20:4(5Z,8Z,11Z,14Z)/16:1(9Z)); catalyst: Cardiolipin synthase (CMP-forming) (Crls1)

Linked pathways:
Glycolysis via Dihydroxyacetone phosphate

References:
PMID 22409430